Lactobacillus plantarum strain 8 RA-3 (Tjmoutinho/Lactobacillus): Exchange and demand reactions
Organism: Lactiplantibacillus plantarum
101 reactions.

Boundary reactions, extracellular, both ways: H+; L-methionine R-oxide; Pb; Glycine; L-alanylglycine; ala-L-Thr-L; ala-L-glu-L; Salicin; Cd2+; GLUM; D-Fructose; Glycerol-3-phosphate; H2O; L-Glutamate; Na+; Cu2+; L-Arabinose; D-Mannitol; Cys-Gly; GLCN; NH3; Fe2+; Maltose; Glycerol; Gly-Met; Phosphate; L-Methionine; Choline sulfate; Zn2+; Choline; ala-L-asp-L; Sucrose; Dulcose; Gly-Phe; D-Serine; L-Serine; Xylose; Ferrichrome; D-Methionine; N-Acetyl-D-glucosamine; Butyro-betaine; Gly-Cys; Ursin; XAN; Gly-Gln; Allantoin; Riboflavin; Sorbitol; D-Alanine; Galactose; L-Malate; 2-Oxoglutarate; Cytosine; Mg; D-Mannose; Thiamin; L-Lactate; L-Lysine; BET; Gly-Tyr; fe3; Mn2+; Co2+; ARSENOBETAINE; L-Methionine S-oxide; Hg2+; Ala-Leu; gly-asp-L; D-Glucose; TRHL; D-Ribose; HYXN; crotonobetaine; gly-pro-L; Gly-Leu; BIOT; O2; gly-glu-L; Ala-Gln; Uracil; L-Glutamine; met-L-ala-L; gly-asn-L; K+; Ala-His; CELB; CO2; Ca2+; Heme; L-Valine; Cl-; Folate; PAN; Nicotinamide ribonucleotide; ocdca; Sulfate; Spermidine; Lanosterol; Menaquinone 7; L-Isoleucine.

Boundary reactions, cytosol, both ways: Biomass.